NP_bin_49_pep (JianfengLiu1/Biohydrogen_GEMs_iMeta): Reactions with no subsystem
Organism: an organism or community that the file does not name
15 reactions and 6 genes.

1. Catalase  periplasm (CATpp)
   2 Hydrogen peroxide -> 2 H2O + O2  (periplasm)

2. CTP synthase (NH3) (CTPS1_2)
   ATP + Ammonia + UTP -> ADP + CTP + H+ + Phosphate  (cytosol)
   Genes: NP_bin_49_GM000589

3. Biomass reaction (Growth)
   0.000223 10-Formyltetrahydrofolate + 0.513689 L-Alanine + 0.000223 S-Adenosyl-L-methionine + 0.295792 L-Arginine + 0.241055 L-Asparagine + 0.241055 L-Aspartate + 54.1248 ATP + 0.005205 Calcium + 0.005205 Chloride + 0.000576 Coenzyme A + 0.0001 Co2+ + 0.133508 CTP + 0.000709 Copper + 0.09158 L-Cysteine + 0.026166 DATP + 0.027017 DCTP + 0.027017 DGTP + 0.026166 DTTP + 0.000223 Flavin adenine dinucleotide oxidized + 0.006715 Fe2+ + 0.007808 Iron (Fe3+) + 0.26316 L-Glutamine + 0.26316 L-Glutamate + 0.612638 Glycine + 0.215096 GTP + 48.6015 H2O + 0.094738 L-Histidine + 0.290529 L-Isoleucine + 0.195193 Potassium + 0.450531 L-Leucine + 0.343161 L-Lysine + 0.153686 L-Methionine + 0.008675 Magnesium + 0.000223 5,10-Methylenetetrahydrofolate + 0.000691 Manganese + 0.0001 Menaquinol 8 + 0.001831 Nicotinamide adenine dinucleotide + 0.000447 Nicotinamide adenine dinucleotide phosphate + 0.185265 L-Phenylalanine + 0.221055 L-Proline + 0.000223 Pyridoxal 5'-phosphate + 0.000223 Riboflavin C17H20N4O6 + 0.215792 L-Serine + 0.004338 Sulfate + 0.000223 5,6,7,8-Tetrahydrofolate + 0.000223 Thiamine diphosphate + 0.253687 L-Threonine + 0.056843 L-Tryptophan + 0.137896 L-Tyrosine + 0.1 Undecaprenyl-diphospho-N-acetylmuramoyl-(N-acetylglucosamine)-L-ala-D-glu-meso-2,6-diaminopimeloyl-D-ala-D-ala + 0.144104 UTP + 0.423162 L-Valine + 0.000341 Zinc -> 53.95 ADP + 53.95 H+ + 53.9457 Phosphate + 0.773903 Diphosphate  (cytosol)

4. Diaminohydroxyphosphoribosylaminopyrimidine deaminase (DHPPDA_2)
   2 5 Diamino 6 hydroxy 4 5 phosphoribosylamino pyrimidine + H2O -> 5-Amino-6-(5'-phosphoribosylamino)uracil + Ammonia  (cytosol)
   Genes: NP_bin_49_GM000648

5. 2C-methyl-D-erythritol 2,4 cyclodiphosphate dehydratase (FRDX) (MECDPDH3_syn)
   2-C-methyl-D-erythritol 2,4-cyclodiphosphate + 2 Reduced ferredoxin + H+ -> 2 Oxidized ferredoxin + 1-hydroxy-2-methyl-2-(E)-butenyl 4-diphosphate + H2O  (cytosol)
   Genes: NP_bin_49_GM000062

6. NADH oxidase (NOX), EC 1.6.3.1, 1.6.3.3
   H+ + Nicotinamide adenine dinucleotide - reduced + O2 -> Hydrogen peroxide + Nicotinamide adenine dinucleotide  (cytosol)
   Genes: NP_bin_49_GM000054

7. Pyrodoxine-5-phosphate synthase a (PDX5PSa)
   Nicotinamide adenine dinucleotide + O-Phospho-4-hydroxy-L-threonine -> 2-Amino-3-oxo-4-phosphonooxybutyrate + H+ + Nicotinamide adenine dinucleotide - reduced  (cytosol)
   Genes: NP_bin_49_GM000053

8. Pyrodoxine-5-phosphate synthase b (PDX5PSb)
   2-Amino-3-oxo-4-phosphonooxybutyrate + H+ -> 3-Amino-2-oxopropyl phosphate + CO2  (cytosol)

9. Pyrodoxine-5-phosphate synthase c (PDX5PSc)
   3-Amino-2-oxopropyl phosphate + 1-deoxy-D-xylulose 5-phosphate <-> 2 H2O + H+ + Pyridoxine 5'-phosphate + Phosphate  (cytosol)
   Genes: NP_bin_49_GM000663

10. Homoserine deaminase (HSDA), EC 4.4.1.1
   L-Homoserine -> 2-Oxobutanoate + Ammonium  (cytosol)

11. Fumarate reductase NADH (FRDx)
   Fumarate + H+ + Nicotinamide adenine dinucleotide - reduced -> Nicotinamide adenine dinucleotide + Succinate  (cytosol)

12. NADH
   Nicotinamide adenine dinucleotide - reduced <-> Nicotinamide adenine dinucleotide  (cytosol)

13. NADPH
   Nicotinamide adenine dinucleotide phosphate - reduced <-> Nicotinamide adenine dinucleotide phosphate  (cytosol)

14. Pyruvate acetaldehydetransferase (decarboxylating) (ACLSa_1)
   2 H+ + Pyruvate + Thiamine diphosphate -> 2-(alpha-Hydroxyethyl)thiamine diphosphate + CO2  (cytosol)

15. Acetolactate synthase (ACLSb_1)
   2-(alpha-Hydroxyethyl)thiamine diphosphate + Pyruvate -> (S)-2-Acetolactate + H+ + Thiamine diphosphate  (cytosol)

Genes: NP_bin_49_GM000589, NP_bin_49_GM000648, NP_bin_49_GM000062, NP_bin_49_GM000054, NP_bin_49_GM000053, NP_bin_49_GM000663